Path2Models BMID000000141078: Butanoate metabolism
Organism: Sanguibacter keddieii (strain ATCC 51767 / DSM 10542 / NCFB 3025 / ST-74)
16 reactions and 29 genes.
The model assigns no subsystems; reactions are grouped by the KEGG pathway of their KEGG reaction, so a group may be only a fragment of its pathway. Arrows are two-way because the pipeline did not curate directions.

1. Butanoyl-CoA:oxygen 2-oxidoreductase, EC 1.3.3.6, 1.3.8.1, 1.3.8.7, 1.3.99.-, 1.3.99.2, 1.3.99.3
   H(+) + crotonoyl-CoA(4-) + FADH2 <-> H(+) + butanoyl-CoA + FAD  (intracellular)
   Genes: Sked_34870
   KEGG R01175

2. butanal:NAD+ oxidoreductase (CoA-acylating), EC 1.2.1.10, 1.2.1.57
   H(+) + NADH(2-) + butanoyl-CoA <-> butanal + CoA + NAD(+)  (intracellular)
   Genes: Sked_09620
   KEGG R01172

3. R03545, EC 1.1.1.-
   H(+) + butanal + NADPH <-> butan-1-ol + NADP(+)  (intracellular)
   Genes: MetaCyc_GHD3_959_MONOMER
   KEGG R03545

4. R03544, EC 1.1.1.-
   H(+) + NADH(2-) + butanal <-> butan-1-ol + NAD(+)  (intracellular)
   KEGG R03544

5. Succinate-semialdehyde:NAD+ oxidoreductase, EC 1.2.1.16, 1.2.1.24
   2 H(+) + NADH(2-) + succinate(2-) <-> 4-oxobutanoate + H2O + NAD(+)  (intracellular)
   Genes: Sked_23320 or Sked_28560 or MetaCyc_GHD3_2328_MONOMER
   KEGG R00713

6. Butanoyl-CoA:(acceptor) 2,3-oxidoreductase, EC 1.3.1.44, 1.3.8.1, 1.3.99.2
   H(+) + NADH(2-) + crotonoyl-CoA(4-) <-> butanoyl-CoA + NAD(+)  (intracellular)
   Genes: Sked_34870
   KEGG R01171

7. butanal:NADP+ oxidoreductase (CoA-acylating), EC 1.2.1.10, 1.2.1.57
   H(+) + butanoyl-CoA + NADPH <-> butanal + CoA + NADP(+)  (intracellular)
   Genes: MetaCyc_GHD3_959_MONOMER
   KEGG R01173

8. Succinate-semialdehyde:NADP+ oxidoreductase, EC 1.2.1.16, 1.2.1.79
   2 H(+) + succinate(2-) + NADPH <-> 4-oxobutanoate + H2O + NADP(+)  (intracellular)
   Genes: Sked_23320 or Sked_28560 or MetaCyc_GHD3_2328_MONOMER
   KEGG R00714

9. 4-aminobutanoate:2-oxoglutarate aminotransferase, EC 2.6.1.19
   4-oxobutanoate + L-glutamate <-> 4-aminobutanoate + 2-oxoglutarate  (intracellular)
   Genes: MetaCyc_GHD3_2226_MONOMER
   KEGG R01648

10. Butanoyl-CoA:acetate CoA-transferase, EC 2.8.3.8
   acetyl-CoA(4-) + butyrate <-> butanoyl-CoA + acetate  (intracellular)
   KEGG R01179

11. Acetyl-CoA:acetyl-CoA C-acetyltransferase, EC 2.3.1.16, 2.3.1.9
   CoA + acetoacetyl-CoA(4-) <-> 2 acetyl-CoA(4-)  (intracellular)
   Genes: Sked_34950
   KEGG R00238

12. Acetyl-CoA:formate C-acetyltransferase, EC 1.97.1.4, 2.3.1.54
   CoA + pyruvate <-> acetyl-CoA(4-) + formate  (intracellular)
   Genes: Sked_16330 or Sked_14140 or Sked_15470 or Sked_18830 or Sked_18840 or Sked_18850 or Sked_25570 or Sked_35850 or Sked_35860 or Sked_35870 or Sked_37510 or MetaCyc_GHD3_1630_MONOMER
   KEGG R00212

13. pyruvate:ferredoxin 2-oxidoreductase (CoA-acetylating), EC 1.2.7.-, 1.2.7.1
   H(+) + CO(2) + reduced ferredoxin + acetyl-CoA(4-) <-> CoA + oxidized ferredoxin + pyruvate  (intracellular)
   Genes: Sked_14140 or Sked_15470 or Sked_16330 or Sked_18830 or Sked_18840 or Sked_18850 or Sked_25570 or Sked_35850 or Sked_35860 or Sked_35870 or Sked_37510
   KEGG R01196

14. pyruvate:pyruvate acetaldehydetransferase (decarboxylating), EC 2.2.1.6, 4.1.3.18
   H(+) + 2 pyruvate <-> CO(2) + 2-acetyllactate  (intracellular)
   Genes: Sked_10680 or Sked_10690 or MetaCyc_GHD3_1066_MONOMER or MetaCyc_GHD3_1065_MONOMER
   KEGG R00006, R00226

15. Succinate:ubiquinone oxidoreductase, EC 1.3.5.1
   succinate(2-) + Ubiquinone <-> Ubiquinol + fumarate(2-)  (intracellular)
   Genes: Sked_25800 or Sked_25810 or Sked_25820 or Sked_25830
   KEGG R02164

16. (3R)-3-Hydroxybutanoyl-CoA hydro-lyase, EC 1.1.1.36, 4.2.1.55
   H2O + crotonoyl-CoA(4-) <-> (R)-3-hydroxybutanoyl-CoA(4-)  (intracellular)
   Genes: MetaCyc_GHD3_728_MONOMER
   KEGG R03027